Nucleotides in an organism or community that the file does not name
Subsystem of SRR9274656.asm1 (Gibbons-Lab/2021_microbiome_course_data), a genome-scale metabolic model of an organism or community that the file does not name. It holds 7 reactions and 6 genes.
The model file names no subsystems; reactions are grouped by the subsystem or pathway that their identifiers have in BiGG, VMH, KEGG or MetaCyc, so a group may be only a fragment of its pathway.

reaction | equation | compartment | EC | gene rule | PMID
Adenylate kinase (d form) | DAMP + DATP <=> 2 DADP | cytosol | - | k141_6_62 | -
3'-Phospho-5'-adenylyl sulfate 3'-phosphohydrolase | H2O + 3'-Phosphoadenylyl sulfate => Adenosine 5'-phosphosulfate + Phosphate | cytosol | 3.1.3.7 | k141_41_176 | -
Adenylate kinase | CMP + CTP <=> 2 CDP | cytosol | - | k141_6_62 | -
Adenylate kinase | CTP + DCMP <=> CDP + DCDP | cytosol | - | k141_6_62 | -
Nucleoside-diphosphatase (dUDP) | DUDP + H2O => DUMP + H+ + Phosphate | cytosol | 3.6.1.23 | k141_30_367 | -
Nucleoside-diphosphate kinase (ATP dIDP) | ATP + DIDP; 2'-deoxyinosine-5'-diphosphate(3-) <=> ADP + DITP(4-) | cytosol | 2.7.4.6 | k141_6_62 | -
Sulfate adenylyltransferase | ATP + H+ + Sulfate => Adenosine 5'-phosphosulfate + Diphosphate | cytosol | 2.7.7.4 | k141_41_178 or (k141_41_179 and k141_41_180) | -